One subsystem of AGORA2 Bacillus thuringiensis serovar kurstaki str T03a001, a genome-scale metabolic model of Bacillus thuringiensis serovar kurstaki str T03a001, version 2.01: 17 reactions and 25 genes.

1. aldehyde dehydrogenase (aminoacetaldehyde, nad[c]), EC 1.2.1.3
   Aminoacetaldehyde + H2O + NAD+ ⇌ Glycine + 2 H+ + NADH  (cytosol)
   Genes: BTHUR0006_RS16715 or BTHUR0006_RS06400

2. 2-Oxogluterate synthase, EC 1.2.4.2, 1.8.1.4, 2.3.1.61
   CO2 + NADH + Succinyl-CoA → 2-Oxoglutarate + CoA + NAD+  (cytosol)
   Genes: BTHUR0006_RS06155 or BTHUR0006_RS06160

3. alcohol dehydrogenase (glycerol), EC 1.1.1.1
   D-Glyceraldehyde + H+ + NADH ⇌ Glycerol + NAD+  (cytosol)
   Genes: BTHUR0006_RS10425 or BTHUR0006_RS20775 or BTHUR0006_RS12215

4. alcohol dehydrogenase (butanol), EC 1.1.1.-
   butanol + NAD+ ⇌ Butanal + H+ + NADH  (cytosol)
   Genes: unknown gene and BTHUR0006_RS17825

5. L-Lactate dehydrogenase, irreversible
   2 Ferricytochrome c + L-lactate → 2 Ferrocytochrome C + 2 H+ + Pyruvate  (cytosol)
   Genes: BTHUR0006_RS23695 or BTHUR0006_RS23090 or BTHUR0006_RS09070

6. pyruvate formate lyase, EC 2.3.1.54
   CoA + Pyruvate → Acetyl-CoA + Formate  (cytosol)
   Genes: BTHUR0006_RS02070 or BTHUR0006_RS02065

7. acetaldehyde dehydrogenase (acetylating), EC 1.2.1.10
   Acetaldehyde + CoA + NAD+ ⇌ Acetyl-CoA + H+ + NADH  (cytosol)
   Genes: BTHUR0006_RS20775

8. Acetyl-CoA:carbon-dioxide ligase (ADP-forming), EC 6.4.1.2
   Acetyl-CoA + Carboxybiotin-carboxyl-carrier protein → Holocarboxylase (biotin covalent bound to Lys residue of apoC) + Malonyl-CoA  (cytosol)
   Genes: BTHUR0006_RS21400 and BTHUR0006_RS21395

9. phosphotransacetylase, EC 2.3.1.8
   Acetyl-CoA + phosphate ⇌ Acetyl phosphate + CoA  (cytosol)
   Genes: BTHUR0006_RS25695

10. acetate kinase, EC 2.7.2.1
   Acetate + ATP ⇌ Acetyl phosphate + ADP  (cytosol)
   Genes: BTHUR0006_RS21845

11. pyruvate oxidase, EC 1.2.2.2
   H2O + Pyruvate + Ubiquinone-8 → Acetate + CO2 + Ubiquinol-8  (cytosol)
   Genes: BTHUR0006_RS10935

12. pyruvate decarboxylase, EC 4.1.1.1
   H+ + Pyruvate → Acetaldehyde + CO2  (cytosol)
   Genes: BTHUR0006_RS11410

13. L-Lactate dehydrogenase (ubiquinone), EC 1.1.2.3
   L-lactate + Ubiquinone-8 → Pyruvate + Ubiquinol-8  (cytosol)
   Genes: BTHUR0006_RS09070 or BTHUR0006_RS23695 or BTHUR0006_RS23090

14. L-Lactate dehydrogenase (menaquinone), EC 1.1.2.3
   L-lactate + Menaquinone 8 → Menaquinol 8 + Pyruvate  (cytosol)
   Genes: BTHUR0006_RS09070 or BTHUR0006_RS23090 or BTHUR0006_RS23695

15. Malic Enzyme (NADP), EC 1.1.1.40
   L-malate + NADP+ → CO2 + NADPH + Pyruvate  (cytosol)
   Genes: BTHUR0006_RS21385 or BTHUR0006_RS02760

16. Methylglyoxal Synthase, EC 4.2.3.3
   Dihydroxyacetone phosphate → methylglyoxal + phosphate  (cytosol)
   Genes: BTHUR0006_RS08115

17. Lactoylglutathione Lyase, EC 4.4.1.5
   Reduced glutathione + methylglyoxal → (R)-S-lactoylglutathionate(1-)  (cytosol)
   Genes: BTHUR0006_RS24480 or BTHUR0006_RS03995 or BTHUR0006_RS14565

Subsystem: Pyruvate metabolism